A KEGG organism pathway
Organism: Paraprevotella clara (Prokaryotes > Bacteria > Bacteroidota > Paraprevotella) (part 1 of 2)
The steps and any description are KEGG's general ones. This genome's genes are matched to them by orthology.

Reaction sequence 1:
(1) Pyruvate <=> (S)-2-Acetolactate. (S)-2-Acetolactate + CO2 <=> 2 Pyruvate (R00226, EC 2.2.1.6). Catalysed by acetolactate synthase I/II/III large subunit: PC1C4_13520; acetolactate synthase I/III small subunit: PC1C4_13530.
(2) (S)-2-Acetolactate <=> 3-Hydroxy-3-methyl-2-oxobutanoic acid (R05071, EC 1.1.1.86). Catalysed by ketol-acid reductoisomerase: PC1C4_13550.
(3) 3-Hydroxy-3-methyl-2-oxobutanoic acid <=> (R)-2,3-Dihydroxy-3-methylbutanoate. (R)-2,3-Dihydroxy-3-methylbutanoate + NADP+ <=> 3-Hydroxy-3-methyl-2-oxobutanoic acid + NADPH + H+ (R04440, EC 1.1.1.86). Catalysed by ketol-acid reductoisomerase: PC1C4_13550.
- Alternative to steps 2-3: (S)-2-Acetolactate => (R)-2,3-Dihydroxy-3-methylbutanoate. (R)-2,3-Dihydroxy-3-methylbutanoate + NADP+ <=> (S)-2-Acetolactate + NADPH + H+ (R04439, EC 1.1.1.86). Catalysed by ketol-acid reductoisomerase: PC1C4_13550.
(4) (R)-2,3-Dihydroxy-3-methylbutanoate <=> 3-Methyl-2-oxobutanoic acid. (R)-2,3-Dihydroxy-3-methylbutanoate <=> 3-Methyl-2-oxobutanoic acid + H2O (R04441, EC 4.2.1.9). Catalysed by dihydroxy-acid dehydratase: ilvD (PC1C4_13510).
(5) 3-Methyl-2-oxobutanoic acid <=> L-Valine. L-Valine + 2-Oxoglutarate <=> 3-Methyl-2-oxobutanoic acid + L-Glutamate (R01214, EC 2.6.1.42). Catalysed by branched-chain amino acid aminotransferase: PC1C4_11370.
(6) New starting compound: 2-Oxobutanoate <=> (S)-2-Aceto-2-hydroxybutanoate. Pyruvate + 2-Oxobutanoate <=> (S)-2-Aceto-2-hydroxybutanoate + CO2 (R08648, EC 2.2.1.6). Catalysed by acetolactate synthase I/II/III large subunit: PC1C4_13520; acetolactate synthase I/III small subunit: PC1C4_13530.
(7) (S)-2-Aceto-2-hydroxybutanoate <=> (R)-3-Hydroxy-3-methyl-2-oxopentanoate (R05069, EC 1.1.1.86). Catalysed by ketol-acid reductoisomerase: PC1C4_13550.
(8) (R)-3-Hydroxy-3-methyl-2-oxopentanoate <=> (R)-2,3-Dihydroxy-3-methylpentanoate. (R)-2,3-Dihydroxy-3-methylpentanoate + NADP+ <=> (R)-3-Hydroxy-3-methyl-2-oxopentanoate + NADPH + H+ (R05068, EC 1.1.1.86). Catalysed by ketol-acid reductoisomerase: PC1C4_13550.
(9) (R)-2,3-Dihydroxy-3-methylpentanoate <=> (S)-3-Methyl-2-oxopentanoic acid. (R)-2,3-Dihydroxy-3-methylpentanoate <=> (S)-3-Methyl-2-oxopentanoic acid + H2O (R05070, EC 4.2.1.9). Catalysed by dihydroxy-acid dehydratase: ilvD.
(10) (S)-3-Methyl-2-oxopentanoic acid <=> L-Isoleucine. L-Isoleucine + 2-Oxoglutarate <=> (S)-3-Methyl-2-oxopentanoic acid + L-Glutamate (R02199, EC 2.6.1.42). Catalysed by branched-chain amino acid aminotransferase: PC1C4_11370.

Reaction sequence 2:
(1) 5-Phospho-alpha-D-ribose 1-diphosphate <=> 1-(5-Phospho-D-ribosyl)-ATP. 1-(5-Phospho-D-ribosyl)-ATP + Diphosphate <=> ATP + 5-Phospho-alpha-D-ribose 1-diphosphate (R01071, EC 2.4.2.17). Catalysed by ATP phosphoribosyltransferase: hisG (PC1C4_16300).
(2) 1-(5-Phospho-D-ribosyl)-ATP <=> Phosphoribosyl-AMP. 1-(5-Phospho-D-ribosyl)-ATP + H2O <=> Phosphoribosyl-AMP + Diphosphate (R04035, EC 3.6.1.31). Catalysed by phosphoribosyl-AMP cyclohydrolase / phosphoribosyl-ATP pyrophosphohydrolase: hisI (PC1C4_24210).
(3) Phosphoribosyl-AMP <=> 5-(5-Phospho-D-ribosylaminoformimino)-1-(5-phosphoribosyl)-imidazole-4-carboxamide. Phosphoribosyl-AMP + H2O <=> 5-(5-Phospho-D-ribosylaminoformimino)-1-(5-phosphoribosyl)-imidazole-4-carboxamide (R04037, EC 3.5.4.19). Catalysed by phosphoribosyl-AMP cyclohydrolase / phosphoribosyl-ATP pyrophosphohydrolase: hisI.
(4) 5-(5-Phospho-D-ribosylaminoformimino)-1-(5-phosphoribosyl)-imidazole-4-carboxamide <=> N-(5'-Phospho-D-1'-ribulosylformimino)-5-amino-1-(5''-phospho-D-ribosyl)-4-imidazolecarboxamide (R04640, EC 5.3.1.16). Catalysed by phosphoribosylformimino-5-aminoimidazole carboxamide ribotide isomerase: hisA (PC1C4_24190).
(5) N-(5'-Phospho-D-1'-ribulosylformimino)-5-amino-1-(5''-phospho-D-ribosyl)-4-imidazolecarboxamide <=> D-erythro-1-(Imidazol-4-yl)glycerol 3-phosphate. N-(5'-Phospho-D-1'-ribulosylformimino)-5-amino-1-(5''-phospho-D-ribosyl)-4-imidazolecarboxamide + L-Glutamine <=> D-erythro-1-(Imidazol-4-yl)glycerol 3-phosphate + 1-(5'-Phosphoribosyl)-5-amino-4-imidazolecarboxamide + L-Glutamate (R04558, EC 4.3.2.10). Catalysed by imidazole glycerol-phosphate synthase subunit HisF: hisF (PC1C4_24200); imidazole glycerol-phosphate synthase subunit HisH: hisH (PC1C4_24180).
(6) D-erythro-1-(Imidazol-4-yl)glycerol 3-phosphate <=> 3-(Imidazol-4-yl)-2-oxopropyl phosphate. D-erythro-1-(Imidazol-4-yl)glycerol 3-phosphate <=> 3-(Imidazol-4-yl)-2-oxopropyl phosphate + H2O (R03457, EC 4.2.1.19). Catalysed by imidazoleglycerol-phosphate dehydratase / histidinol-phosphatase: hisB (PC1C4_16330).
(7) 3-(Imidazol-4-yl)-2-oxopropyl phosphate <=> L-Histidinol phosphate. L-Histidinol phosphate + 2-Oxoglutarate <=> 3-(Imidazol-4-yl)-2-oxopropyl phosphate + L-Glutamate (R03243, EC 2.6.1.9). Catalysed by histidinol-phosphate aminotransferase: hisC (PC1C4_16320).
(8) L-Histidinol phosphate <=> L-Histidinol. L-Histidinol phosphate + H2O <=> L-Histidinol + Orthophosphate (R03013, EC 3.1.3.15). Catalysed by imidazoleglycerol-phosphate dehydratase / histidinol-phosphatase: hisB.
(9) L-Histidinol <=> L-Histidinal. L-Histidinol + NAD+ <=> L-Histidinal + NADH + H+ (R03012, EC 1.1.1.23). Catalysed by histidinol dehydrogenase: hisD (PC1C4_16310).
(10) L-Histidinal <=> L-Histidine. L-Histidinal + H2O + NAD+ <=> L-Histidine + NADH + H+ (R01163, EC 1.1.1.23). Catalysed by histidinol dehydrogenase: hisD.

Reaction sequence 3:
(1) L-Aspartate <=> 4-Phospho-L-aspartate. ATP + L-Aspartate <=> ADP + 4-Phospho-L-aspartate (R00480, EC 2.7.2.4). Catalysed by aspartate kinase: PC1C4_24230; bifunctional aspartokinase / homoserine dehydrogenase 1: thrA (PC1C4_11870).
(2) 4-Phospho-L-aspartate <=> L-Aspartate 4-semialdehyde. L-Aspartate 4-semialdehyde + Orthophosphate + NADP+ <=> 4-Phospho-L-aspartate + NADPH + H+ (R02291, EC 1.2.1.11). Catalysed by aspartate-semialdehyde dehydrogenase: asd (PC1C4_09530).
(3) L-Aspartate 4-semialdehyde <=> (2S,4S)-4-Hydroxy-2,3,4,5-tetrahydrodipicolinate. L-Aspartate 4-semialdehyde + Pyruvate <=> (2S,4S)-4-Hydroxy-2,3,4,5-tetrahydrodipicolinate + H2O (R10147, EC 4.3.3.7). Catalysed by 4-hydroxy-tetrahydrodipicolinate synthase: dapA (PC1C4_23220).
(4) (2S,4S)-4-Hydroxy-2,3,4,5-tetrahydrodipicolinate <=> 2,3,4,5-Tetrahydrodipicolinate. 2,3,4,5-Tetrahydrodipicolinate + NAD+ + H2O <=> (2S,4S)-4-Hydroxy-2,3,4,5-tetrahydrodipicolinate + NADH + H+ (R04198, EC 1.17.1.8). Catalysed by 4-hydroxy-tetrahydrodipicolinate reductase: PC1C4_07470. Alternatively: 2,3,4,5-Tetrahydrodipicolinate + NADP+ + H2O <=> (2S,4S)-4-Hydroxy-2,3,4,5-tetrahydrodipicolinate + NADPH + H+ (R04199, EC 1.17.1.8). Catalysed by 4-hydroxy-tetrahydrodipicolinate reductase: PC1C4_07470.
(5) 2,3,4,5-Tetrahydrodipicolinate <=> LL-2,6-Diaminoheptanedioate. LL-2,6-Diaminoheptanedioate + 2-Oxoglutarate <=> 2,3,4,5-Tetrahydrodipicolinate + L-Glutamate + H2O (R07613, EC 2.6.1.83). Catalysed by LL-diaminopimelate aminotransferase: PC1C4_12120, dapL (PC1C4_13400).
(6) LL-2,6-Diaminoheptanedioate <=> meso-2,6-Diaminoheptanedioate (R02735, EC 5.1.1.7). Catalysed by diaminopimelate epimerase: dapF (PC1C4_13410).
(7) meso-2,6-Diaminoheptanedioate <=> L-Lysine. meso-2,6-Diaminoheptanedioate <=> L-Lysine + CO2 (R00451, EC 4.1.1.20). Catalysed by diaminopimelate decarboxylase: lysA (PC1C4_24240).

Reaction sequence 4:
(1) Chorismate <=> Anthranilate. Chorismate + Ammonia <=> Anthranilate + Pyruvate + H2O (R00985, EC 4.1.3.27). Catalysed by anthranilate synthase component I: PC1C4_20620; anthranilate synthase component II: PC1C4_20610. Alternatively: Chorismate + L-Glutamine <=> Anthranilate + Pyruvate + L-Glutamate (R00986, EC 4.1.3.27). Catalysed by anthranilate synthase component I: PC1C4_20620; anthranilate synthase component II: PC1C4_20610.
(2) Anthranilate <=> N-(5-Phospho-D-ribosyl)anthranilate. N-(5-Phospho-D-ribosyl)anthranilate + Diphosphate <=> Anthranilate + 5-Phospho-alpha-D-ribose 1-diphosphate (R01073, EC 2.4.2.18). Catalysed by anthranilate phosphoribosyltransferase: trpD (PC1C4_20570).
(3) N-(5-Phospho-D-ribosyl)anthranilate <=> 1-(2-Carboxyphenylamino)-1-deoxy-D-ribulose 5-phosphate (R03509, EC 5.3.1.24). Catalysed by phosphoribosylanthranilate isomerase: trpF (PC1C4_20550).
(4) 1-(2-Carboxyphenylamino)-1-deoxy-D-ribulose 5-phosphate <=> Indoleglycerol phosphate. 1-(2-Carboxyphenylamino)-1-deoxy-D-ribulose 5-phosphate <=> Indoleglycerol phosphate + CO2 + H2O (R03508, EC 4.1.1.48). Catalysed by indole-3-glycerol phosphate synthase: trpC (PC1C4_20560).
(5) Indoleglycerol phosphate <=> L-Tryptophan. L-Serine + Indoleglycerol phosphate <=> L-Tryptophan + D-Glyceraldehyde 3-phosphate + H2O (R02722, EC 4.2.1.20). Catalysed by tryptophan synthase alpha chain: trpA (PC1C4_20540); tryptophan synthase beta chain: trpB (PC1C4_20630); tryptophan synthase beta chain: PC1C4_12250.

Reaction sequence 5:
(1) L-Valine <=> 3-Methyl-2-oxobutanoic acid. Reaction R01214 (PC1C4_11370), as in step 5 of reaction sequence 1.
(2) 3-Methyl-2-oxobutanoic acid <=> 2-Dehydropantoate. 5,10-Methylenetetrahydrofolate + 3-Methyl-2-oxobutanoic acid + H2O <=> Tetrahydrofolate + 2-Dehydropantoate (R01226, EC 2.1.2.11). Catalysed by 3-methyl-2-oxobutanoate hydroxymethyltransferase: panB (PC1C4_18560).
(3) 2-Dehydropantoate <=> (R)-Pantoate. (R)-Pantoate + NADP+ <=> 2-Dehydropantoate + NADPH + H+ (R02472, EC 1.1.1.169). Catalysed by 2-dehydropantoate 2-reductase: PC1C4_23190.
(4) New starting compound: L-Aspartate <=> beta-Alanine. L-Aspartate <=> beta-Alanine + CO2 (R00489, EC 4.1.1.11). Catalysed by aspartate 1-decarboxylase: panD (PC1C4_27000).
(5) (R)-Pantoate + beta-Alanine <=> Pantothenate. ATP + (R)-Pantoate + beta-Alanine <=> AMP + Diphosphate + Pantothenate (R02473, EC 6.3.2.1). Catalysed by pantoate--beta-alanine ligase: panC (PC1C4_27010).

Reaction sequence 6:
(1) 3-Methyl-2-oxobutanoic acid + Acetyl-CoA <=> alpha-Isopropylmalate. alpha-Isopropylmalate + CoA <=> Acetyl-CoA + 3-Methyl-2-oxobutanoic acid + H2O (R01213, EC 2.3.3.13). Catalysed by 2-isopropylmalate synthase: leuA (PC1C4_02020).
(2) alpha-Isopropylmalate <=> (2R,3S)-3-Isopropylmalate. alpha-Isopropylmalate <=> 2-Isopropylmaleate + H2O (R03968, EC 4.2.1.33). Catalysed by 3-isopropylmalate/(R)-2-methylmalate dehydratase large subunit: leuC (PC1C4_02010); 3-isopropylmalate/(R)-2-methylmalate dehydratase small subunit: PC1C4_02000. Then: (2R,3S)-3-Isopropylmalate <=> 2-Isopropylmaleate + H2O (R04001, EC 4.2.1.33). Catalysed by 3-isopropylmalate/(R)-2-methylmalate dehydratase large subunit: leuC; 3-isopropylmalate/(R)-2-methylmalate dehydratase small subunit: PC1C4_02000.
(3) (2R,3S)-3-Isopropylmalate => 4-Methyl-2-oxopentanoate. (2R,3S)-3-Isopropylmalate + NAD+ <=> (2S)-2-Isopropyl-3-oxosuccinate + NADH + H+ (R04426, EC 1.1.1.85). Catalysed by 3-isopropylmalate dehydrogenase: leuB (PC1C4_01980). Then: 4-Methyl-2-oxopentanoate + CO2 <=> (2S)-2-Isopropyl-3-oxosuccinate (R01652). Non-enzymatic.

Reaction sequence 7:
(1) D-Glucose 1-phosphate <=> dTDP-glucose. dTTP + D-Glucose 1-phosphate <=> Diphosphate + dTDP-glucose (R02328, EC 2.7.7.24). Catalysed by glucose-1-phosphate thymidylyltransferase: PC1C4_28490.
(2) dTDP-glucose <=> dTDP-4-oxo-6-deoxy-D-glucose. dTDP-glucose <=> dTDP-4-oxo-6-deoxy-D-glucose + H2O (R06513, EC 4.2.1.46). Catalysed by dTDP-glucose 4,6-dehydratase: PC1C4_28290.
(3) dTDP-4-oxo-6-deoxy-D-glucose <=> dTDP-4-dehydro-beta-L-rhamnose (R06514, EC 5.1.3.13). Catalysed by dTDP-4-dehydrorhamnose 3,5-epimerase: PC1C4_28280.
(4) dTDP-4-dehydro-beta-L-rhamnose <=> dTDP-L-rhamnose. dTDP-L-rhamnose + NADP+ <=> dTDP-4-dehydro-beta-L-rhamnose + NADPH + H+ (R02777, EC 1.1.1.133). Catalysed by dTDP-4-dehydrorhamnose reductase: PC1C4_23340.

Reaction sequence 8:
(1) L-Serine <=> O-Acetyl-L-serine. L-Serine + Acetyl-CoA <=> O-Acetyl-L-serine + CoA (R00586, EC 2.3.1.30). Catalysed by serine O-acetyltransferase: PC1C4_06230.
(2) O-Acetyl-L-serine + Hydrogen sulfide <=> L-Cysteine. O-Acetyl-L-serine + Hydrogen sulfide <=> L-Cysteine + Acetate (R00897, EC 2.5.1.47). Catalysed by cysteine synthase: PC1C4_01160.

Reaction sequence 9 (genes listed for only part of it):
(1) GTP <=> 2,5-Diamino-6-(5-phospho-D-ribosylamino)pyrimidin-4(3H)-one. GTP + 4 H2O <=> Formate + 2,5-Diamino-6-(5-phospho-D-ribosylamino)pyrimidin-4(3H)-one + 2 Orthophosphate (R00425, EC 3.5.4.25). Catalysed by 3,4-dihydroxy 2-butanone 4-phosphate synthase / GTP cyclohydrolase II: ribBA (PC1C4_09700).
(2) 2,5-Diamino-6-(5-phospho-D-ribosylamino)pyrimidin-4(3H)-one <=> 5-Amino-6-(5'-phosphoribosylamino)uracil. 2,5-Diamino-6-(5-phospho-D-ribosylamino)pyrimidin-4(3H)-one + H2O <=> 5-Amino-6-(5'-phosphoribosylamino)uracil + Ammonia (R03459, EC 3.5.4.26). Catalysed by diaminohydroxyphosphoribosylaminopyrimidine deaminase / 5-amino-6-(5-phosphoribosylamino)uracil reductase: PC1C4_03710.
(3) 5-Amino-6-(5'-phosphoribosylamino)uracil <=> 5-Amino-6-(5'-phospho-D-ribitylamino)uracil. 5-Amino-6-(5'-phospho-D-ribitylamino)uracil + NADP+ <=> 5-Amino-6-(5'-phosphoribosylamino)uracil + NADPH + H+ (R03458, EC 1.1.1.193). Catalysed by diaminohydroxyphosphoribosylaminopyrimidine deaminase / 5-amino-6-(5-phosphoribosylamino)uracil reductase: PC1C4_03710.
(4) 5-Amino-6-(5'-phospho-D-ribitylamino)uracil <=> 5-Amino-6-(1-D-ribitylamino)uracil. Reaction R07280. No gene is listed for this step.
(5) New starting compound: D-Ribulose 5-phosphate <=> L-3,4-Dihydroxybutan-2-one 4-phosphate. D-Ribulose 5-phosphate <=> L-3,4-Dihydroxybutan-2-one 4-phosphate + Formate (R07281, EC 4.1.99.12). Catalysed by 3,4-dihydroxy 2-butanone 4-phosphate synthase / GTP cyclohydrolase II: ribBA.
(6) 5-Amino-6-(1-D-ribitylamino)uracil + L-3,4-Dihydroxybutan-2-one 4-phosphate <=> 6,7-Dimethyl-8-(D-ribityl)lumazine. 5-Amino-6-(1-D-ribitylamino)uracil + L-3,4-Dihydroxybutan-2-one 4-phosphate <=> 6,7-Dimethyl-8-(D-ribityl)lumazine + 2 H2O + Orthophosphate (R04457, EC 2.5.1.78). Catalysed by 6,7-dimethyl-8-ribityllumazine synthase: ribH (PC1C4_16710).
(7) 6,7-Dimethyl-8-(D-ribityl)lumazine <=> Riboflavin. 2 6,7-Dimethyl-8-(D-ribityl)lumazine <=> Riboflavin + 5-Amino-6-(1-D-ribitylamino)uracil (R00066, EC 2.5.1.9). Catalysed by riboflavin synthase: PC1C4_23610.
(8) Riboflavin <=> FMN. ATP + Riboflavin <=> ADP + FMN (R00549, EC 2.7.1.26). Catalysed by riboflavin kinase / FMN adenylyltransferase: PC1C4_08920.
(9) FMN <=> FAD. ATP + FMN <=> Diphosphate + FAD (R00161, EC 2.7.7.2). Catalysed by riboflavin kinase / FMN adenylyltransferase: PC1C4_08920.

Reaction sequence 10 (genes listed for only part of it):
(1) D-Glyceraldehyde 3-phosphate + Pyruvate <=> 1-Deoxy-D-xylulose 5-phosphate. Pyruvate + D-Glyceraldehyde 3-phosphate <=> 1-Deoxy-D-xylulose 5-phosphate + CO2 (R05636, EC 2.2.1.7). Catalysed by 1-deoxy-D-xylulose-5-phosphate synthase: dxs (PC1C4_00120), PC1C4_08840.
(2) 1-Deoxy-D-xylulose 5-phosphate <=> 2-C-Methyl-D-erythritol 4-phosphate. 2-C-Methyl-D-erythritol 4-phosphate + NADP+ <=> 1-Deoxy-D-xylulose 5-phosphate + NADPH + H+ (R05688, EC 1.1.1.267). Catalysed by 1-deoxy-D-xylulose-5-phosphate reductoisomerase: dxr (PC1C4_00430).
(3) 2-C-Methyl-D-erythritol 4-phosphate <=> 4-(Cytidine 5'-diphospho)-2-C-methyl-D-erythritol. 2-C-Methyl-D-erythritol 4-phosphate + CTP <=> 4-(Cytidine 5'-diphospho)-2-C-methyl-D-erythritol + Diphosphate (R05633, EC 2.7.7.60). Catalysed by 2-C-methyl-D-erythritol 4-phosphate cytidylyltransferase: ispD (PC1C4_01330).
(4) 4-(Cytidine 5'-diphospho)-2-C-methyl-D-erythritol <=> 2-Phospho-4-(cytidine 5'-diphospho)-2-C-methyl-D-erythritol. 4-(Cytidine 5'-diphospho)-2-C-methyl-D-erythritol + ATP <=> 2-Phospho-4-(cytidine 5'-diphospho)-2-C-methyl-D-erythritol + ADP (R05634, EC 2.7.1.148). Catalysed by 4-diphosphocytidyl-2-C-methyl-D-erythritol kinase: ispE (PC1C4_26130).
(5) 2-Phospho-4-(cytidine 5'-diphospho)-2-C-methyl-D-erythritol <=> 2-C-Methyl-D-erythritol 2,4-cyclodiphosphate. 2-Phospho-4-(cytidine 5'-diphospho)-2-C-methyl-D-erythritol <=> 2-C-Methyl-D-erythritol 2,4-cyclodiphosphate + CMP (R05637, EC 4.6.1.12). Catalysed by 2-C-methyl-D-erythritol 2,4-cyclodiphosphate synthase: ispF (PC1C4_00600).
(6) 2-C-Methyl-D-erythritol 2,4-cyclodiphosphate <=> 1-Hydroxy-2-methyl-2-butenyl 4-diphosphate. 2-C-Methyl-D-erythritol 2,4-cyclodiphosphate + 2 Reduced ferredoxin <=> 1-Hydroxy-2-methyl-2-butenyl 4-diphosphate + H2O + 2 Oxidized ferredoxin (R08689, EC 1.17.7.1). Catalysed by (E)-4-hydroxy-3-methylbut-2-enyl-diphosphate synthase: ispG (PC1C4_05370). Alternatively: 1-Hydroxy-2-methyl-2-butenyl 4-diphosphate + H2O + Oxidized flavodoxin <=> 2-C-Methyl-D-erythritol 2,4-cyclodiphosphate + Reduced flavodoxin (R10859, EC 1.17.7.3). Catalysed by (E)-4-hydroxy-3-methylbut-2-enyl-diphosphate synthase: ispG.
(7) 1-Hydroxy-2-methyl-2-butenyl 4-diphosphate <=> Isopentenyl diphosphate. 1-Hydroxy-2-methyl-2-butenyl 4-diphosphate + 2 Reduced ferredoxin + 2 H+ <=> Isopentenyl diphosphate + 2 Oxidized ferredoxin + H2O (R05884, EC 1.17.7.4). Catalysed by 4-hydroxy-3-methylbut-2-en-1-yl diphosphate reductase: ispH (PC1C4_10900).
(8) Isopentenyl diphosphate <=> Dimethylallyl diphosphate. Reaction R01123. No gene is listed for this step.

Reaction sequence 11 (genes listed for only part of it):
(1) Chorismate <=> Isochorismate (R01717, EC 5.4.4.2). Catalysed by isochorismate synthase: PC1C4_06750.
(2) Isochorismate <=> 2-Succinyl-5-enolpyruvyl-6-hydroxy-3-cyclohexene-1-carboxylate. Isochorismate + 2-Oxoglutarate <=> 2-Succinyl-5-enolpyruvyl-6-hydroxy-3-cyclohexene-1-carboxylate + CO2 (R08165, EC 2.2.1.9). Catalysed by 2-succinyl-5-enolpyruvyl-6-hydroxy-3-cyclohexene-1-carboxylate synthase: menD (PC1C4_06740).
(3) 2-Succinyl-5-enolpyruvyl-6-hydroxy-3-cyclohexene-1-carboxylate <=> (1R,6R)-6-Hydroxy-2-succinylcyclohexa-2,4-diene-1-carboxylate. Reaction R08166. No gene is listed for this step.
(4) (1R,6R)-6-Hydroxy-2-succinylcyclohexa-2,4-diene-1-carboxylate <=> 2-Succinylbenzoate. 2-Succinylbenzoate + H2O <=> (1R,6R)-6-Hydroxy-2-succinylcyclohexa-2,4-diene-1-carboxylate (R04031, EC 4.2.1.113). Catalysed by o-succinylbenzoate synthase: PC1C4_06640.
(5) 2-Succinylbenzoate <=> 2-Succinylbenzoyl-CoA. ATP + 2-Succinylbenzoate + CoA <=> AMP + Diphosphate + 2-Succinylbenzoyl-CoA (R04030, EC 6.2.1.26). Catalysed by o-succinylbenzoate---CoA ligase: PC1C4_06630.
(6) 2-Succinylbenzoyl-CoA <=> 1,4-Dihydroxy-2-naphthoyl-CoA. 2-Succinylbenzoyl-CoA <=> 1,4-Dihydroxy-2-naphthoyl-CoA + H2O (R07263, EC 4.1.3.36). Catalysed by naphthoate synthase: menB (PC1C4_06730).
(7) 1,4-Dihydroxy-2-naphthoyl-CoA <=> 1,4-Dihydroxy-2-naphthoate. Reaction R07262. No gene is listed for this step.
(8) 1,4-Dihydroxy-2-naphthoate + all-trans-Polyprenyl diphosphate <=> Demethylmenaquinol. all-trans-Polyprenyl diphosphate + 1,4-Dihydroxy-2-naphthoate <=> Demethylmenaquinol + Diphosphate + CO2 (R10757, EC 2.5.1.74). Catalysed by 1,4-dihydroxy-2-naphthoate polyprenyltransferase: menA (PC1C4_21110).
(9) Demethylmenaquinol <=> Menaquinol. Demethylmenaquinol + S-Adenosyl-L-methionine <=> Menaquinol + S-Adenosyl-L-homocysteine (R09736, EC 2.1.1.163). Catalysed by demethylmenaquinone methyltransferase / 2-methoxy-6-polyprenyl-1,4-benzoquinol methylase: menG (PC1C4_29470).

Reaction sequence 12 (genes listed for only part of it):
(1) Phosphoenolpyruvate + D-Erythrose 4-phosphate <=> 2-Dehydro-3-deoxy-D-arabino-heptonate 7-phosphate. Reaction R01826. No gene is listed for this step.
(2) 2-Dehydro-3-deoxy-D-arabino-heptonate 7-phosphate <=> 3-Dehydroquinate. 2-Dehydro-3-deoxy-D-arabino-heptonate 7-phosphate <=> 3-Dehydroquinate + Orthophosphate (R03083, EC 4.2.3.4). Catalysed by 3-dehydroquinate synthase: PC1C4_10560.
(3) 3-Dehydroquinate <=> 3-Dehydroshikimate. 3-Dehydroquinate <=> 3-Dehydroshikimate + H2O (R03084, EC 4.2.1.10). Catalysed by 3-dehydroquinate dehydratase II: aroQ (PC1C4_03280).
(4) 3-Dehydroshikimate <=> Shikimate. Reaction R02413. No gene is listed for this step.
(5) Shikimate <=> Shikimate 3-phosphate. ATP + Shikimate <=> ADP + Shikimate 3-phosphate (R02412, EC 2.7.1.71). Catalysed by shikimate kinase: aroK (PC1C4_09100).
(6) Shikimate 3-phosphate <=> 5-O-(1-Carboxyvinyl)-3-phosphoshikimate. Phosphoenolpyruvate + Shikimate 3-phosphate <=> Orthophosphate + 5-O-(1-Carboxyvinyl)-3-phosphoshikimate (R03460, EC 2.5.1.19). Catalysed by 3-phosphoshikimate 1-carboxyvinyltransferase: aroA (PC1C4_10390).
(7) 5-O-(1-Carboxyvinyl)-3-phosphoshikimate <=> Chorismate. 5-O-(1-Carboxyvinyl)-3-phosphoshikimate <=> Chorismate + Orthophosphate (R01714, EC 4.2.3.5). Catalysed by chorismate synthase: aroC (PC1C4_13450).

Reaction sequence 13 (genes listed for only part of it):
(1) L-Aspartate <=> 4-Phospho-L-aspartate. Reaction R00480 (PC1C4_24230, thrA), as in step 1 of reaction sequence 3.
(2) 4-Phospho-L-aspartate <=> L-Aspartate 4-semialdehyde. Reaction R02291 (asd), as in step 2 of reaction sequence 3.
(3) L-Aspartate 4-semialdehyde <=> L-Homoserine. L-Homoserine + NAD+ <=> L-Aspartate 4-semialdehyde + NADH + H+ (R01773, EC 1.1.1.3). Catalysed by bifunctional aspartokinase / homoserine dehydrogenase 1: thrA. Alternatively: L-Homoserine + NADP+ <=> L-Aspartate 4-semialdehyde + NADPH + H+ (R01775, EC 1.1.1.3). Catalysed by bifunctional aspartokinase / homoserine dehydrogenase 1: thrA.
(4) L-Homoserine <=> O-Phospho-L-homoserine. Reaction R01771. No gene is listed for this step.
(5) O-Phospho-L-homoserine <=> L-Threonine. O-Phospho-L-homoserine + H2O <=> L-Threonine + Orthophosphate (R01466, EC 4.2.3.1). Catalysed by threonine synthase: PC1C4_11890.

Reaction sequence 14 (genes listed for only part of it):
(1) Ammonia <=> L-Glutamine. ATP + L-Glutamate + Ammonia <=> ADP + Orthophosphate + L-Glutamine (R00253, EC 6.3.1.2). Catalysed by glutamine synthetase: PC1C4_12940, PC1C4_24500.
(2) L-Glutamine <=> Carbamoyl phosphate. 2 ATP + L-Glutamine + HCO3- + H2O <=> 2 ADP + Orthophosphate + L-Glutamate + Carbamoyl phosphate (R00575, EC 6.3.5.5). Catalysed by carbamoyl-phosphate synthase large subunit: PC1C4_25090, PC1C4_25750; carbamoyl-phosphate synthase small subunit: carA (PC1C4_25100).
(3) Carbamoyl phosphate <=> L-Citrulline. Reaction R01398. No gene is listed for this step.
(4) L-Citrulline <=> N-(L-Arginino)succinate. ATP + L-Citrulline + L-Aspartate <=> AMP + Diphosphate + N-(L-Arginino)succinate (R01954, EC 6.3.4.5). Catalysed by argininosuccinate synthase: PC1C4_12280.
(5) N-(L-Arginino)succinate <=> L-Arginine. N-(L-Arginino)succinate <=> Fumarate + L-Arginine (R01086, EC 4.3.2.1). Catalysed by argininosuccinate lyase: argH (PC1C4_03780).
(6) L-Arginine <=> CO2 + Ammonia. Reaction R13308. No gene is listed for this step.

Reaction sequence 15:
(1) Chorismate <=> Prephenate (R01715, EC 5.4.99.5). Catalysed by chorismate mutase: PC1C4_12110.
(2) Prephenate <=> Phenylpyruvate. Prephenate <=> Phenylpyruvate + H2O + CO2 (R01373, EC 4.2.1.51). Catalysed by prephenate dehydratase: PC1C4_12130.
(3) Phenylpyruvate <=> L-Phenylalanine. L-Phenylalanine + 2-Oxoglutarate <=> Phenylpyruvate + L-Glutamate (R00694, EC 2.6.1.1, 2.6.1.9). Catalysed by aspartate aminotransferase: PC1C4_09680, PC1C4_19360; histidinol-phosphate aminotransferase: hisC.

Reaction sequence 16:
(1) Dimethylallyl diphosphate + Isopentenyl diphosphate <=> Geranyl diphosphate. Dimethylallyl diphosphate + Isopentenyl diphosphate <=> Diphosphate + Geranyl diphosphate (R01658, EC 2.5.1.1). Catalysed by geranylgeranyl diphosphate synthase, type II: PC1C4_10940.
(2) Geranyl diphosphate + Isopentenyl diphosphate <=> trans,trans-Farnesyl diphosphate. Geranyl diphosphate + Isopentenyl diphosphate <=> Diphosphate + trans,trans-Farnesyl diphosphate (R02003, EC 2.5.1.10). Catalysed by geranylgeranyl diphosphate synthase, type II: PC1C4_10940.
(3) trans,trans-Farnesyl diphosphate + Isopentenyl diphosphate <=> Geranylgeranyl diphosphate. trans,trans-Farnesyl diphosphate + Isopentenyl diphosphate <=> Diphosphate + Geranylgeranyl diphosphate (R02061, EC 2.5.1.29). Catalysed by geranylgeranyl diphosphate synthase, type II: PC1C4_10940.

Further reactions:
- L-Glutamate <=> L-Glutamyl-tRNA(Glu). tRNA(Glu) + L-Glutamate + ATP <=> L-Glutamyl-tRNA(Glu) + Diphosphate + AMP (R05578, EC 6.1.1.17). Catalysed by glutamyl-tRNA synthetase: gltX (PC1C4_02840).
- Hydroxymethylbilane <=> Uroporphyrinogen III. Hydroxymethylbilane <=> Uroporphyrinogen III + H2O (R03165, EC 4.2.1.75). Catalysed by uroporphyrinogen-III synthase: PC1C4_06380.
- 2-Phosphoglycolate <=> Glycolate. 2-Phosphoglycolate + H2O <=> Glycolate + Orthophosphate (R01334, EC 3.1.3.18). Catalysed by phosphoglycolate phosphatase: PC1C4_11980, PC1C4_16680.
- Glycine <=> L-Serine. 5,10-Methylenetetrahydrofolate + Glycine + H2O <=> Tetrahydrofolate + L-Serine (R00945, EC 2.1.2.1). Catalysed by glycine hydroxymethyltransferase: glyA (PC1C4_21750).
- Hydroxypyruvate <=> D-Glycerate. D-Glycerate + NAD+ <=> Hydroxypyruvate + NADH + H+ (R01388, EC 1.1.1.29). Catalysed by glycerate dehydrogenase: PC1C4_23500.
- 2-Methoxy-6-all-trans-polyprenyl-1,4-benzoquinol <=> 5-Methoxy-2-methyl-3-(all-trans-polyprenyl)benzene-1,4-diol. S-Adenosyl-L-methionine + 2-Methoxy-6-all-trans-polyprenyl-1,4-benzoquinol <=> S-Adenosyl-L-homocysteine + 5-Methoxy-2-methyl-3-(all-trans-polyprenyl)benzene-1,4-diol (R09737, EC 2.1.1.201). Catalysed by demethylmenaquinone methyltransferase / 2-methoxy-6-polyprenyl-1,4-benzoquinol methylase: menG.
- D-Fructose 6-phosphate <=> D-Mannose 6-phosphate. D-Mannose 6-phosphate <=> D-Fructose 6-phosphate (R00772, EC 5.3.1.8). Catalysed by mannose-6-phosphate isomerase: PC1C4_28340.
- D-Mannose 6-phosphate <=> D-Mannose 1-phosphate (R01818, EC 5.4.2.8). Catalysed by phosphomannomutase: PC1C4_02990.
- D-Mannose 1-phosphate <=> GDP-mannose. GTP + D-Mannose 1-phosphate <=> Diphosphate + GDP-mannose (R00885, EC 2.7.7.13). Catalysed by mannose-1-phosphate guanylyltransferase: PC1C4_07910, PC1C4_22930.
- Anthraniloyl-CoA <=> 2-Methylquinolin-4-ol. Anthraniloyl-CoA + 2 Malonyl-CoA <=> 2-Methylquinolin-4-ol + 3 CO2 + 3 CoA (R12049, EC 2.3.1.-). Catalysed by acyl carrier protein: acpP (PC1C4_05200), PC1C4_19760.
- Indoleglycerol phosphate <=> Indole. Indoleglycerol phosphate <=> Indole + D-Glyceraldehyde 3-phosphate (R02340, EC 4.2.1.20). Catalysed by tryptophan synthase alpha chain: trpA; tryptophan synthase beta chain: trpB; tryptophan synthase beta chain: PC1C4_12250.
- L-Methionine <=> S-Adenosyl-L-methionine. Orthophosphate + Diphosphate + S-Adenosyl-L-methionine <=> ATP + L-Methionine + H2O (R00177, EC 2.5.1.6). Catalysed by S-adenosylmethionine synthetase: metK (PC1C4_06350).
- (S)-Malate <=> Oxaloacetate. (S)-Malate + NAD+ <=> Oxaloacetate + NADH + H+ (R00342, EC 1.1.1.37). Catalysed by malate dehydrogenase: PC1C4_02770.

This pathway is Biosynthesis of secondary metabolites - Paraprevotella clara.
KEGG pathway pclr01110
Class: Pathway map
